Generated by homology with MetaCyc database (JunGeng/Microbiota-D3): poly(ribitol phosphate) wall teichoic acid biosynthesis I (B. subtilis)
Organism: Streptococcus salivarius
4 reactions and 4 genes.

- di-trans,octa-cis-undecaprenyl phosphate + UDP-N-acetyl-alpha-D-glucosamine → N-acetyl-alpha-D-glucosaminyldiphospho-ditrans,octacis-undecaprenol + UMP in the system. undecaprenyl-phosphate N-acetylglucosaminyl 1-phosphate transferase;UDP-N-acetylglucosaminemdashundecaprenyl-phosphate N-acetylglucosaminephosphotransferase (EC 2.7.8.33), encoded by WP_038675191.1.
- ATP + H2O → ADP + H+ + phosphate in the system. teichoic acid transporter, encoded by WP_037611840.1.
- D-Ala-DltC + L-1-PHOSPHATIDYL-GLYCEROL → 1-Phosphatidyl-2-O-D-Ala-Glycerol + ACP in the system. D-alanine carrier protein:PG D-alanyltransferase, encoded by WP_038676178.1.
- ATP + D-alanine + ACP → AMP + D-Ala-DltC + diphosphate in the system. D-alanine--[D-alanyl carrier protein] ligase;D-alanine--[D-alanine carrier protein] ligase (EC 6.2.1.54), encoded by WP_038676180.1.

Genes: WP_038675191.1, WP_038676178.1, WP_038676180.1, WP_037611840.1